Porphyrin and chlorophyll metabolism in an organism or community that the file does not name
Subsystem of BOFsensitivity_PA (jdtibochab/sensitivityAnalysis), a genome-scale metabolic model of an organism or community that the file does not name. It holds 50 reactions and 32 genes.

- Biliverdin + H+ + Nicotinamide adenine dinucleotide phosphate - reduced -> Bilirubin + Nicotinamide adenine dinucleotide phosphate in the chloroplast. biliverdin reductase (nad(p)h) (EC 1.3.1.24), no gene assigned.
- Chlorophyll a + H2O -> Chlorophyllide a + Phytol in the chloroplast. chlorophyllase (EC 3.1.1.14), encoded by maker_Scaffold_247-augustus-gene-0.94.
- Chlorophyllide a <-> Magnesium + Pheophorbide a in the chloroplast. chlorophyllide a demetalase, no gene assigned.
- ATP + H2O + Magnesium + Protoporphyrin IX -> ADP + H+ + Magnesium protoporphyrin IX + Phosphate in the chloroplast. Mg-protoporphyrin IX magnesium-lyase (EC 6.6.1.1), encoded by (genemark_Scaffold_1402-abinit-gene-0.4 and maker_Scaffold_325-augustus-gene-0.210 and maker_Scaffold_1369-augustus-gene-0.47) or (genemark_Scaffold_1402-abinit-gene-0.4 and maker_Scaffold_325-augustus-gene-0.210 and maker_Scaffold_97-augustus-gene-0.123).
- S-Adenosyl-L-methionine + Magnesium protoporphyrin IX <-> S-Adenosyl-L-homocysteine + H+ + Magnesium protoporphyrin IX monomethyl ester in the chloroplast. S-adenosyl-L-methionine:Mg-protoporphyrin IX methyltransferase (EC 2.1.1.11), encoded by maker_Scaffold_1107-augustus-gene-0.46.
- H+ + Magnesium protoporphyrin IX monomethyl ester + Nicotinamide adenine dinucleotide phosphate - reduced + O2 -> H2O + 13(1)-Hydroxy-magnesium-protoporphyrin IX 13-monomethyl ester + Nicotinamide adenine dinucleotide phosphate in the chloroplast. Mg-protoporphyrin IX monomethyl ester (oxidative) cyclase I (EC 1.14.13.81), encoded by maker_Scaffold_299-augustus-gene-0.34.
- 2 H+ + 13(1)-Hydroxy-magnesium-protoporphyrin IX 13-monomethyl ester + Nicotinamide adenine dinucleotide phosphate - reduced + O2 -> 2 H2O + Nicotinamide adenine dinucleotide phosphate + 13(1)-Oxo-magnesium-protoporphyrin IX 13-monomethyl ester in the chloroplast. Mg-protoporphyrin IX monomethyl ester (oxidative) cyclase II (EC 1.14.13.81), encoded by maker_Scaffold_299-augustus-gene-0.34.
- Nicotinamide adenine dinucleotide phosphate - reduced + O2 + 13(1)-Oxo-magnesium-protoporphyrin IX 13-monomethyl ester -> Divinylprotochlorophyllide a + 2 H2O + Nicotinamide adenine dinucleotide phosphate in the chloroplast. Mg-protoporphyrin IX monomethyl ester (oxidative) cyclase III (EC 1.14.13.81), encoded by maker_Scaffold_299-augustus-gene-0.34.
- Divinylprotochlorophyllide a + H+ + Nicotinamide adenine dinucleotide phosphate - reduced + photon (417 to 472 nm, indigo/blue) -> Divinyl chlorophyllide a + Nicotinamide adenine dinucleotide phosphate in the chloroplast. divinylprotochlorophyllide oxidoreductase (light-dependent, 450 nm) (EC 1.3.1.33), encoded by augustus_masked_Scaffold_667-abinit-gene-0.2.
- Divinyl chlorophyllide a + H+ + Nicotinamide adenine dinucleotide phosphate - reduced <-> Chlorophyllide a + Nicotinamide adenine dinucleotide phosphate in the chloroplast. divinyl chlorophyllide vinyl-reductase (EC 1.3.1.75), encoded by maker_Scaffold_2030-augustus-gene-0.15.
- Chlorophyllide a + O2 <-> Chlorophyllide b + H2O in the chloroplast. chlorophyllide a oxidase (EC 1.13.12.14), encoded by augustus_masked_Scaffold_182-abinit-gene-0.11.
- Divinylprotochlorophyllide a + H+ + Nicotinamide adenine dinucleotide phosphate - reduced + photon (608 to 666 nm, orange/red) -> Divinyl chlorophyllide a + Nicotinamide adenine dinucleotide phosphate in the chloroplast. divinylprotochlorophyllide oxidoreductase (light-dependent, 648 nm) (EC 1.3.1.33), encoded by augustus_masked_Scaffold_667-abinit-gene-0.2.
- Divinylprotochlorophyllide a + H+ + Nicotinamide adenine dinucleotide phosphate - reduced <-> Nicotinamide adenine dinucleotide phosphate + Protochlorophyllide a in the chloroplast. divinylprotochlorophyllide vinyl-reductase (EC 1.3.1.75), encoded by maker_Scaffold_2030-augustus-gene-0.15.
- H+ + Nicotinamide adenine dinucleotide phosphate - reduced + Protochlorophyllide a + photon (417 to 472 nm, indigo/blue) -> Chlorophyllide a + Nicotinamide adenine dinucleotide phosphate in the chloroplast. protochlorophyllide oxidoreductase (light-dependent, 450 nm) (EC 1.3.1.33), encoded by augustus_masked_Scaffold_667-abinit-gene-0.2.
- H+ + Nicotinamide adenine dinucleotide phosphate - reduced + Protochlorophyllide a + photon (608 to 666 nm, orange/red) -> Chlorophyllide a + Nicotinamide adenine dinucleotide phosphate in the chloroplast. protochlorophyllide oxidoreductase (light-dependent, 648 nm) (EC 1.3.1.33), encoded by augustus_masked_Scaffold_667-abinit-gene-0.2.
- 2 ATP + 2 Reduced ferredoxin + 2 H2O + Protochlorophyllide a -> 2 ADP + Chlorophyllide a + 2 Oxidized ferredoxin + 2 Phosphate in the chloroplast. protochlorophyllide reductase (light-independent) (EC 1.3.7.7), no gene assigned. Closed in the default model.
- 3 H+ + Pheophorbide a <-> methyl formate + Pyropheophorbide a in the chloroplast. pheophorbide demethoxycarbonylase, no gene assigned.
- Chlorophyllide a + Geranylgeranyl diphosphate -> geranylgeranyl-Chlorophyllide a + H+ + Diphosphate in the thylakoid lumen. chlorophyll a synthase (geranylgeranyl) (EC 2.5.1.62), encoded by XM_002949088.1.
- geranylgeranyl-Chlorophyllide a + 3 H+ + 3 Nicotinamide adenine dinucleotide phosphate - reduced -> Chlorophyll a + 3 Nicotinamide adenine dinucleotide phosphate in the thylakoid lumen. geranylgeranyl-chlorophyllide a reductase (EC 1.3.1.-), encoded by maker_Scaffold_458-augustus-gene-0.118.
- Chlorophyll a + H+ <-> Magnesium + Pheophytin a in the thylakoid lumen. chlorophyll a demetalase, no gene assigned.
- Chlorophyll a <-> Chlorophyll a' in the thylakoid lumen. chlorophyll a epimerase, encoded by (genemark_Scaffold_1402-abinit-gene-0.4 and maker_Scaffold_325-augustus-gene-0.210 and maker_Scaffold_1369-augustus-gene-0.47) or (genemark_Scaffold_1402-abinit-gene-0.4 and maker_Scaffold_325-augustus-gene-0.210 and maker_Scaffold_97-augustus-gene-0.123).
- Chlorophyllide a + Phytyl diphosphate -> Chlorophyll a + H+ + Diphosphate in the thylakoid lumen. chlorophyll a synthase (phytyl) (EC 2.5.1.62), encoded by XM_002949088.1.
- Chlorophyllide b + Geranylgeranyl diphosphate -> geranylgeranyl-Chlorophyllide b + H+ + Diphosphate in the thylakoid lumen. chlorophyll b synthase (geranylgeranyl) (EC 2.5.1.62), encoded by XM_002949088.1.
- geranylgeranyl-Chlorophyllide b + 3 H+ + 3 Nicotinamide adenine dinucleotide phosphate - reduced -> Chlorophyll b + 3 Nicotinamide adenine dinucleotide phosphate in the thylakoid lumen. geranylgeranyl-chlorophyllide b reductase (EC 1.3.1.-), encoded by maker_Scaffold_458-augustus-gene-0.118.
- Chlorophyllide b + Phytyl diphosphate -> Chlorophyll b + H+ + Diphosphate in the thylakoid lumen. chlorophyll b synthase (phytyl) (EC 2.5.1.62), encoded by XM_002949088.1.
- Apocytochrome c + 2 H+ + Protoheme <-> Cytochrome c in the mitochondrion. heme c ligase (mitochondria) (EC 4.4.1.17), encoded by maker_Scaffold_1313-augustus-gene-0.74.
- trans,trans-Farnesyl diphosphate + H+ + H2O + Protoheme -> Heme O + Diphosphate in the mitochondrion. heme o synthase (mitochondria) (EC 2.5.1.10), encoded by genemark_Scaffold_952-abinit-gene-0.12.
- Heme O + O2 -> H2O + Heme A in the mitochondrion. heme a synthase (mitochondria) (EC 1.-.-.-), encoded by maker_Scaffold_470-augustus-gene-0.42.
- Apoferritin + Fe3+ -> Transferrin[Fe(III)]2 in the chloroplast. apoferritin Fe3-loading reaction (spontaneous), no gene assigned.
- H+ + Nicotinamide adenine dinucleotide - reduced + Transferrin[Fe(III)]2 <-> Nicotinamide adenine dinucleotide + Transferrin[Fe(II)]2 in the chloroplast. transferrin[Fe(II)]2:NAD+ oxidoreductase (EC 1.16.1.2), encoded by (maker_Scaffold_230-augustus-gene-0.75) or (genemark_Scaffold_36-abinit-gene-0.3).
- Transferrin[Fe(II)]2 -> Apotransferrin + Fe2+ in the chloroplast. release of Fe(II) from transferrin, no gene assigned.
- Fe2+ + Protoporphyrin IX -> 2 H+ + Protoheme in the chloroplast. ferrochelatase (EC 4.99.1.1), encoded by maker_Scaffold_1798-augustus-gene-0.118.
- Apocytochrome c + 2 H+ + Protoheme <-> Cytochrome c in the chloroplast. heme c ligase (chloroplast) (EC 4.4.1.17), encoded by maker_Scaffold_1313-augustus-gene-0.74.
- 4 Fe2+ + 4 H+ + O2 -> 4 Fe3+ + 2 H2O in the chloroplast. ferroxidase (EC 1.16.3.1), encoded by genemark_Scaffold_505-abinit-gene-0.18.
- Coproporphyrinogen I + 3 Nicotinamide adenine dinucleotide phosphate <-> Coproporphyrin I + 3 H+ + 3 Nicotinamide adenine dinucleotide phosphate - reduced in the chloroplast. coproporphyrinogen I oxidase, no gene assigned.
- Coproporphyrinogen III + 3 Nicotinamide adenine dinucleotide phosphate <-> Coproporphyrin III + 3 H+ + 3 Nicotinamide adenine dinucleotide phosphate - reduced in the chloroplast. coproporphyrinogen III oxidase, no gene assigned.
- Coproporphyrinogen III + 2 H+ + 2 O2 -> 2 CO2 + 2 Hydrogen peroxide + Protoporphyrinogen IX in the chloroplast. coproporphyrinogen III oxidase (O2 required) (EC 1.3.3.3), encoded by (maker_Scaffold_1429-augustus-gene-0.17) or (maker_Scaffold_53-augustus-gene-0.103).
- 3 O2 + Protoporphyrinogen IX -> 3 Hydrogen peroxide + Protoporphyrin IX in the chloroplast. protoporphyrinogen IX oxidase (EC 1.3.3.4), encoded by maker_Scaffold_371-augustus-gene-0.142.
- L-Glutamate 1-semialdehyde <-> 5-Amino-4-oxopentanoate + H+ in the chloroplast. glutamate-1-semialdehyde aminotransferase (EC 5.4.3.8), encoded by maker_Scaffold_2123-augustus-gene-0.11.
- 2 5-Amino-4-oxopentanoate + H+ -> 2 H2O + Porphobilinogen in the chloroplast. porphobilinogen synthase (EC 4.2.1.24), encoded by maker_Scaffold_119-augustus-gene-0.94.
- H2O + 4 Porphobilinogen <-> Hydroxymethylbilane + 4 Ammonium in the chloroplast. porphobilinogen deaminase (EC 2.5.1.61), encoded by maker_Scaffold_1615-augustus-gene-0.55.
- Hydroxymethylbilane -> H2O + Uroporphyrinogen I in the chloroplast. uroporphyrinogen I synthase, no gene assigned.
- 3 Nicotinamide adenine dinucleotide phosphate + Uroporphyrinogen I <-> 3 H+ + 3 Nicotinamide adenine dinucleotide phosphate - reduced + Uroporphyrin I in the chloroplast. uroporphyrinogen I reductase, no gene assigned.
- 4 H+ + Uroporphyrinogen I -> 4 CO2 + Coproporphyrinogen I in the chloroplast. uroporphyrinogen decarboxylase (uroporphyrinogen I) (EC 4.1.1.37), encoded by (genemark_Scaffold_1120-abinit-gene-0.23) or (maker_Scaffold_2326-augustus-gene-0.18).
- Hydroxymethylbilane -> H2O + Uroporphyrinogen III in the chloroplast. uroporphyrinogen III synthase (EC 4.2.1.75), encoded by maker_Scaffold_758-augustus-gene-0.38.
- 2 S-Adenosyl-L-methionine + Uroporphyrinogen III -> 2 S-Adenosyl-L-homocysteine + dihydrosirohydrochlorin + 2 H+ in the chloroplast. uroporphyrinogen methyltransferase (EC 2.1.1.107), encoded by maker_Scaffold_1159-augustus-gene-0.67.
- 3 Nicotinamide adenine dinucleotide phosphate + Uroporphyrinogen III <-> 3 H+ + 3 Nicotinamide adenine dinucleotide phosphate - reduced + Uroporphyrin III in the chloroplast. uroporphyrinogen III oxidase, no gene assigned.
- 4 H+ + Uroporphyrinogen III -> 4 CO2 + Coproporphyrinogen III in the chloroplast. uroporphyrinogen decarboxylase (uroporphyrinogen III) (EC 4.1.1.37), encoded by (genemark_Scaffold_1120-abinit-gene-0.23) or (maker_Scaffold_2326-augustus-gene-0.18).
- L-Glutamyl-tRNA(Glu) + H+ + Nicotinamide adenine dinucleotide phosphate - reduced -> L-Glutamate 1-semialdehyde + Nicotinamide adenine dinucleotide phosphate + tRNA(Glu) in the chloroplast. glutamyl-tRNA reductase (EC 1.2.1.70), encoded by maker_Scaffold_137-augustus-gene-0.65.
- ATP + L-Glutamate + tRNA(Glu) -> AMP + L-Glutamyl-tRNA(Glu) + H+ + Diphosphate in the chloroplast. glutamyl-tRNA synthetase (EC 6.1.1.17), encoded by (genemark_Scaffold_874-abinit-gene-0.9) or (genemark_Scaffold_1261-abinit-gene-0.21).

Genes: genemark_Scaffold_1402-abinit-gene-0.4, maker_Scaffold_325-augustus-gene-0.210, maker_Scaffold_1369-augustus-gene-0.47, maker_Scaffold_97-augustus-gene-0.123, maker_Scaffold_247-augustus-gene-0.94, XM_002949088.1, augustus_masked_Scaffold_182-abinit-gene-0.11, maker_Scaffold_1429-augustus-gene-0.17, maker_Scaffold_53-augustus-gene-0.103, maker_Scaffold_2030-augustus-gene-0.15, augustus_masked_Scaffold_667-abinit-gene-0.2, maker_Scaffold_1798-augustus-gene-0.118, genemark_Scaffold_505-abinit-gene-0.18, maker_Scaffold_2123-augustus-gene-0.11, maker_Scaffold_458-augustus-gene-0.118, maker_Scaffold_137-augustus-gene-0.65, genemark_Scaffold_874-abinit-gene-0.9, genemark_Scaffold_1261-abinit-gene-0.21, maker_Scaffold_470-augustus-gene-0.42, maker_Scaffold_1313-augustus-gene-0.74, genemark_Scaffold_952-abinit-gene-0.12, maker_Scaffold_299-augustus-gene-0.34, maker_Scaffold_1107-augustus-gene-0.46, maker_Scaffold_1615-augustus-gene-0.55, maker_Scaffold_119-augustus-gene-0.94, maker_Scaffold_371-augustus-gene-0.142, maker_Scaffold_230-augustus-gene-0.75, genemark_Scaffold_36-abinit-gene-0.3, maker_Scaffold_1159-augustus-gene-0.67, maker_Scaffold_758-augustus-gene-0.38, genemark_Scaffold_1120-abinit-gene-0.23, maker_Scaffold_2326-augustus-gene-0.18